Transport, periplasmatic in Rahnella aquatilis DLL7529 (part 1 of 2)
Subsystem of AGORA2 Rahnella aquatilis DLL7529, a genome-scale metabolic model of Rahnella aquatilis DLL7529, version 2.01. It holds 355 reactions.

reaction | equation | compartment | EC | gene rule | PMID
(S)-propane-1,2-diol diffusion extracellular to periplasm | (S)-propane-1,2-diol [extracellular space] <-> (S)-propane-1,2-diol [periplasm] | several | - | - | -
S-Propane-1,2-diol facilitated transport, periplasmatic | (S)-propane-1,2-diol [periplasm] <-> (S)-propane-1,2-diol [cytosol] | several | - | - | -
meso-2,6-Diaminoheptanedioate diffusion extracellular to periplasm | meso-2,6-Diaminoheptanedioate [extracellular space] <-> meso-2,6-Diaminoheptanedioate [periplasm] | several | - | - | -
meso-2,6-Diaminoheptanedioate transport via proton symport, reversible, periplasmatic | meso-2,6-Diaminoheptanedioate [periplasm] + proton [periplasm] <-> meso-2,6-Diaminoheptanedioate [cytosol] + proton [cytosol] | several | - | - | -
2-Hydroxyphenylacetate diffusion extracellular to periplasm | 2-Hydroxyphenylacetate [extracellular space] <-> 2-Hydroxyphenylacetate [periplasm] | several | - | - | -
2-Hydroxyphenylacetate transport in via proton symport reversible, periplasmatic | 2-Hydroxyphenylacetate [periplasm] + proton [periplasm] <-> 2-Hydroxyphenylacetate [cytosol] + proton [cytosol] | several | - | - | -
4-Aminobutanoate diffusion extracellular to periplasm | 4-Aminobutanoate [extracellular space] <-> 4-Aminobutanoate [periplasm] | several | - | - | -
4-aminobutyrate/glutamate antiport, periplasmatic | 4-Aminobutanoate [cytosol] + L-glutamate [periplasm] <-> 4-Aminobutanoate [periplasm] + L-glutamate [cytosol] | several | - | - | -
Na+/glutamate symport (reversible), periplasmatic | L-glutamate [periplasm] + Sodium [periplasm] <-> L-glutamate [cytosol] + Sodium [cytosol] | several | - | - | -
4-hydroxybenzoate diffusion extracellular to periplasm | 4-hydroxybenzoate [extracellular space] <-> 4-hydroxybenzoate [periplasm] | several | - | - | -
4-Hydroxybenzoate transport via proton symport, periplasmatic | 4-hydroxybenzoate [periplasm] + proton [periplasm] <-> 4-hydroxybenzoate [cytosol] + proton [cytosol] | several | - | - | -
N-acetyl-D-glucosamine diffusion extracellular to periplasm | N-acetyl-D-glucosamine [extracellular space] <-> N-acetyl-D-glucosamine [periplasm] | several | - | - | -
N-Acetyl-D-glucosamine transport via PEP:Pyr PTS, periplasmatic | N-acetyl-D-glucosamine [periplasm] + Phosphoenolpyruvate [cytosol] -> N-acetyl-D-glucosamine 6-phosphate(2-) [cytosol] + Pyruvate [cytosol] | several | - | - | -
(R)-Acetoin diffusion extracellular to periplasm | (R)-Acetoin [extracellular space] <-> (R)-Acetoin [periplasm] | several | - | - | -
R acetoin diffusion, periplasmatic | (R)-Acetoin [periplasm] <-> (R)-Acetoin [cytosol] | several | - | - | -
acetate diffusion extracellular to periplasm | Acetate [extracellular space] <-> Acetate [periplasm] | several | - | - | -
acetate transporter, periplasmatic | Acetate [periplasm] <-> Acetate [cytosol] | several | - | - | -
Adenosine diffusion extracellular to periplasm | Adenosine [extracellular space] <-> Adenosine [periplasm] | several | - | - | -
Adenosine Transport Cnt3, periplasmatic | Adenosine [periplasm] + proton [periplasm] <-> Adenosine [cytosol] + proton [cytosol] | several | - | - | -
Adenosylcobalamin diffusion extracellular to periplasm | Adenosylcobalamin [extracellular space] <-> Adenosylcobalamin [periplasm] | several | - | - | -
Adenosylcobalamin transport via ABC system, periplasmatic | Adenosylcobalamin [periplasm] + ATP [cytosol] + Water [cytosol] -> Adenosylcobalamin [cytosol] + ADP [cytosol] + proton [cytosol] + hydrogenphosphate [cytosol] | several | - | - | -
2-Oxoglutarate diffusion extracellular to periplasm | 2-Oxoglutarate [extracellular space] <-> 2-Oxoglutarate [periplasm] | several | - | - | -
2-oxoglutarate reversible transport via symport, periplasmatic | 2-Oxoglutarate [periplasm] + proton [periplasm] <-> 2-Oxoglutarate [cytosol] + proton [cytosol] | several | - | - | -
L-alanyl-L-aspartate diffusion extracellular to periplasm | L-alanyl-L-aspartate [extracellular space] <-> L-alanyl-L-aspartate [periplasm] | several | - | - | -
L-alanyl-L-aspartate transport via ABC system, periplasmatic | L-alanyl-L-aspartate [periplasm] + ATP [cytosol] + Water [cytosol] -> ADP [cytosol] + L-alanyl-L-aspartate [cytosol] + proton [cytosol] + hydrogenphosphate [cytosol] | several | - | - | -
L-alanyl-L-glutamine diffusion extracellular to periplasm | L-alanyl-L-glutamine [extracellular space] <-> L-alanyl-L-glutamine [periplasm] | several | - | - | -
L-alanyl-L-glutamine transport via ABC system, periplasmatic | L-alanyl-L-glutamine [periplasm] + ATP [cytosol] + Water [cytosol] -> ADP [cytosol] + L-alanyl-L-glutamine [cytosol] + proton [cytosol] + hydrogenphosphate [cytosol] | several | - | - | -
L-alanyl-L-glutamate diffusion extracellular to periplasm | L-alanyl-L-glutamate [extracellular space] <-> L-alanyl-L-glutamate [periplasm] | several | - | - | -
L-alanyl-L-glutamate transport via ABC system, periplasmatic | L-alanyl-L-glutamate [periplasm] + ATP [cytosol] + Water [cytosol] -> ADP [cytosol] + L-alanyl-L-glutamate [cytosol] + proton [cytosol] + hydrogenphosphate [cytosol] | several | - | - | -
L-alanylglycine diffusion extracellular to periplasm | L-alanylglycine [extracellular space] <-> L-alanylglycine [periplasm] | several | - | - | -
L-alanylglycine transport via ABC system, periplasmatic | L-alanylglycine [periplasm] + ATP [cytosol] + Water [cytosol] -> ADP [cytosol] + L-alanylglycine [cytosol] + proton [cytosol] + hydrogenphosphate [cytosol] | several | - | - | -
L-alanyl-L-histidine diffusion extracellular to periplasm | L-alanyl-L-histidine [extracellular space] <-> L-alanyl-L-histidine [periplasm] | several | - | - | -
L-alanyl-L-histidine transport via ABC system, periplasmatic | L-alanyl-L-histidine [periplasm] + ATP [cytosol] + Water [cytosol] -> ADP [cytosol] + L-alanyl-L-histidine [cytosol] + proton [cytosol] + hydrogenphosphate [cytosol] | several | - | - | -
L-alanyl-L-leucine diffusion extracellular to periplasm | L-alanyl-L-leucine [extracellular space] <-> L-alanyl-L-leucine [periplasm] | several | - | - | -
L-alanyl-L-leucine transport via ABC system, periplasmatic | L-alanyl-L-leucine [periplasm] + ATP [cytosol] + Water [cytosol] -> ADP [cytosol] + L-alanyl-L-leucine [cytosol] + proton [cytosol] + hydrogenphosphate [cytosol] | several | - | - | -
L-alanyl-L-threonine diffusion extracellular to periplasm | L-alanyl-L-threonine [extracellular space] <-> L-alanyl-L-threonine [periplasm] | several | - | - | -
L-alanyl-L-threonine transport via ABC system, periplasmatic | L-alanyl-L-threonine [periplasm] + ATP [cytosol] + Water [cytosol] -> ADP [cytosol] + L-alanyl-L-threonine [cytosol] + proton [cytosol] + hydrogenphosphate [cytosol] | several | - | - | -
D-alanine diffusion extracellular to periplasm | D-alanine [extracellular space] <-> D-alanine [periplasm] | several | - | - | -
D-Alanine transport via proton symport irreversible, periplasmatic | D-alanine [periplasm] + proton [periplasm] -> D-alanine [cytosol] + proton [cytosol] | several | - | - | -
L-alanine diffusion extracellular to periplasm | L-alanine [extracellular space] <-> L-alanine [periplasm] | several | - | - | -
L-Alanine Reversible Transport via Proton Symport, periplasmatic | L-alanine [periplasm] + proton [periplasm] <-> L-alanine [cytosol] + proton [cytosol] | several | - | - | -
Allantoin diffusion extracellular to periplasm | Allantoin [extracellular space] <-> Allantoin [periplasm] | several | - | - | -
Allatoin transport in via proton symport, periplasmatic | Allantoin [periplasm] + proton [periplasm] <-> Allantoin [cytosol] + proton [cytosol] | several | - | - | -
D-Arabinose diffusion extracellular to periplasm | D-Arabinose [extracellular space] <-> D-Arabinose [periplasm] | several | - | - | -
D-Arabinose transport via proton symport, periplasmatic | D-Arabinose [periplasm] + proton [periplasm] <-> D-Arabinose [cytosol] + proton [cytosol] | several | - | - | -
L-arabinose diffusion extracellular to periplasm | L-arabinose [extracellular space] <-> L-arabinose [periplasm] | several | - | - | -
L-arabinose transport via ABC system, periplasmatic | L-arabinose [periplasm] + ATP [cytosol] + Water [cytosol] -> ADP [cytosol] + L-arabinose [cytosol] + proton [cytosol] + hydrogenphosphate [cytosol] | several | 3.6.3.17 | - | -
L-arabinose transport via proton symport, periplasmatic | L-arabinose [periplasm] + proton [periplasm] <-> L-arabinose [cytosol] + proton [cytosol] | several | - | - | -
Arbutin diffusion extracellular to periplasm | Arbutin [extracellular space] <-> Arbutin [periplasm] | several | - | - | -
arbutin transport via PEP:Pyr PTS, periplasmatic | Arbutin [periplasm] + Phosphoenolpyruvate [cytosol] -> Arbutin 6-phosphate [cytosol] + Pyruvate [cytosol] | several | - | - | -
L-arginine diffusion extracellular to periplasm | L-arginine [extracellular space] <-> L-arginine [periplasm] | several | - | - | -
Y+Lat2 Utilized Transport, periplasmatic | L-arginine [periplasm] + Ornithine [cytosol] <-> L-arginine [cytosol] + Ornithine [periplasm] | several | - | - | -
ornithine transport via ABC system, periplasmatic | ATP [cytosol] + Water [cytosol] + Ornithine [periplasm] -> ADP [cytosol] + proton [cytosol] + Ornithine [cytosol] + hydrogenphosphate [cytosol] | several | 3.6.3.21 | - | -
Ornithine diffusion extracellular to periplasm | Ornithine [extracellular space] <-> Ornithine [periplasm] | several | - | - | -
arsenite diffusion extracellular to periplasm | arsenite [extracellular space] <-> arsenite [periplasm] | several | - | - | -
arsenite transport via diffusion, periplasmatic | arsenite [periplasm] <-> arsenite [cytosol] | several | - | - | -
arsenate diffusion extracellular to periplasm | arsenate [extracellular space] <-> arsenate [periplasm] | several | - | - | -
Arsenate transport via permease, periplasmatic | arsenate [periplasm] <-> arsenate [cytosol] | several | - | - | -
L-aspartate diffusion extracellular to periplasm | L-aspartate [extracellular space] <-> L-aspartate [periplasm] | several | - | - | -
L-aspartate transport via ABC system, periplasmatic | L-aspartate [periplasm] + ATP [cytosol] + Water [cytosol] -> ADP [cytosol] + L-aspartate [cytosol] + proton [cytosol] + hydrogenphosphate [cytosol] | several | 3.6.3.21 | - | -
Aspartate transport via proton symport (2 H) irreversible, periplasmatic | L-aspartate [periplasm] + 2 proton [periplasm] -> L-aspartate [cytosol] + 2 proton [cytosol] | several | - | - | -
L-asparate transport via proton symport (3 H), periplasmatic | L-aspartate [periplasm] + 3 proton [periplasm] -> L-aspartate [cytosol] + 3 proton [cytosol] | several | - | - | -
calcium(2+) diffusion extracellular to periplasm | calcium(2+) [extracellular space] <-> calcium(2+) [periplasm] | several | 3.6.3.8 | - | -
Calcium transport via proton antiport, irreversible, periplasmatic | calcium(2+) [periplasm] + proton [cytosol] -> calcium(2+) [cytosol] + proton [periplasm] | several | - | - | -
Cob(I)alamin diffusion extracellular to periplasm | Cob(I)alamin [extracellular space] <-> Cob(I)alamin [periplasm] | several | - | - | -
Cob(1)alamin transport via ABC system, periplasmatic | ATP [cytosol] + Cob(I)alamin [periplasm] + Water [cytosol] -> ADP [cytosol] + Cob(I)alamin [cytosol] + proton [cytosol] + hydrogenphosphate [cytosol] | several | 3.6.3.33 | - | -
Cob(II)alamin diffusion extracellular to periplasm | Cob(II)alamin [extracellular space] <-> Cob(II)alamin [periplasm] | several | - | - | -
Cob(II)alamin transport via ABC system, periplasmatic | ATP [cytosol] + Cob(II)alamin [periplasm] + Water [cytosol] -> ADP [cytosol] + Cob(II)alamin [cytosol] + proton [cytosol] + hydrogenphosphate [cytosol] | several | - | - | -
cadmium transport out via ABC system, periplasmatic | ATP [cytosol] + Cadmium [cytosol] + Water [cytosol] -> ADP [cytosol] + Cadmium [periplasm] + proton [cytosol] + hydrogenphosphate [cytosol] | several | - | - | -
cadmium transport out via antiport, reversible, periplasmatic | Cadmium [cytosol] + proton [periplasm] + potassium [periplasm] <-> Cadmium [periplasm] + proton [cytosol] + potassium [cytosol] | several | - | - | -
Cadmium diffusion extracellular to periplasm | Cadmium [extracellular space] <-> Cadmium [periplasm] | several | - | - | -
potassium transport via uniport reversible (facilitated diffusion), periplasmatic | potassium [periplasm] <-> potassium [cytosol] | several | - | - | -
potassium proton antiporter irreversible, periplasmatic | proton [periplasm] + potassium [cytosol] -> proton [cytosol] + potassium [periplasm] | several | - | - | -
potassium diffusion extracellular to periplasm | potassium [extracellular space] <-> potassium [periplasm] | several | - | - | -
ZN2t4, periplasmatic | proton [periplasm] + potassium [periplasm] + Zinc [cytosol] <-> proton [cytosol] + potassium [cytosol] + Zinc [periplasm] | several | - | - | -
Zinc diffusion extracellular to periplasm | Zinc [extracellular space] <-> Zinc [periplasm] | several | - | - | -
zinc transport via ABC system, periplasmatic | ATP [cytosol] + Water [cytosol] + Zinc [periplasm] -> ADP [cytosol] + proton [cytosol] + hydrogenphosphate [cytosol] + Zinc [cytosol] | several | 3.6.3.5 | - | -
cellobiose diffusion extracellular to periplasm | cellobiose [extracellular space] <-> cellobiose [periplasm] | several | - | - | -
cellobiose transport via PEPPyr PTS, periplasmatic | cellobiose [periplasm] + Phosphoenolpyruvate [cytosol] -> 6-Phospho-beta-D-glucosyl-(1,4)-D-glucose [cytosol] + Pyruvate [cytosol] | several | - | - | -
L-cysteinylglycine diffusion extracellular to periplasm | L-cysteinylglycine [extracellular space] <-> L-cysteinylglycine [periplasm] | several | - | - | -
L-cysteinylglycine transport via ABC system, periplasmatic | ATP [cytosol] + L-cysteinylglycine [periplasm] + Water [cytosol] -> ADP [cytosol] + L-cysteinylglycine [cytosol] + proton [cytosol] + hydrogenphosphate [cytosol] | several | - | - | -
Choline diffusion extracellular to periplasm | Choline [extracellular space] <-> Choline [periplasm] | several | - | - | -
choline transport via proton symport, reversible, periplasmatic | Choline [periplasm] + proton [periplasm] <-> Choline [cytosol] + proton [cytosol] | several | - | - | -
Citrate diffusion extracellular to periplasm | Citrate [extracellular space] <-> Citrate [periplasm] | several | - | - | -
citrate transport in via proton symport, periplasmatic | Citrate [periplasm] + proton [periplasm] -> Citrate [cytosol] + proton [cytosol] | several | - | - | -
iron (III) dicitrate transport via ABC system, periplasmatic | ATP [cytosol] + 2 Citrate [periplasm] + Fe3+ [periplasm] + Water [cytosol] -> ADP [cytosol] + 2 Citrate [cytosol] + Fe3+ [cytosol] + proton [cytosol] + hydrogenphosphate [cytosol] | several | - | - | -
Chloride diffusion extracellular to periplasm | Chloride [extracellular space] <-> Chloride [periplasm] | several | - | - | -
Major Facilitator(MFS) TCDB:2.A.1.14.6, periplasmatic | Chloride [periplasm] <-> Chloride [cytosol] | several | - | - | -
carbon dioxide diffusion extracellular to periplasm | Carbon dioxide [extracellular space] <-> Carbon dioxide [periplasm] | several | - | - | -
CO2 Transporter via Diffusion, periplasmatic | Carbon dioxide [periplasm] <-> Carbon dioxide [cytosol] | several | - | - | -
Co2+ diffusion extracellular to periplasm | Co2+ [extracellular space] <-> Co2+ [periplasm] | several | - | - | -
cobalt transport in/out via permease (no H+), periplasmatic | Co2+ [cytosol] <-> Co2+ [periplasm] | several | - | - | -
cytosine diffusion extracellular to periplasm | cytosine [extracellular space] <-> cytosine [periplasm] | several | - | - | -
cytosine transport in via proton symport, periplasmatic | cytosine [periplasm] + proton [periplasm] -> cytosine [cytosol] + proton [cytosol] | several | - | - | -
Cu2+ diffusion extracellular to periplasm | Cu2+ [extracellular space] <-> Cu2+ [periplasm] | several | - | - | -
Copper transport via ABC system, periplasmatic | ATP [cytosol] + Cu2+ [periplasm] + Water [cytosol] -> ADP [cytosol] + Cu2+ [cytosol] + proton [cytosol] + hydrogenphosphate [cytosol] | several | - | - | -
Copper export via ATPase, periplasmatic | ATP [cytosol] + Cu2+ [cytosol] + Water [cytosol] -> ADP [cytosol] + Cu2+ [periplasm] + proton [cytosol] + hydrogenphosphate [cytosol] | several | - | - | -
Cytidine diffusion extracellular to periplasm | Cytidine [extracellular space] <-> Cytidine [periplasm] | several | - | - | -
Cytidine Transport in via Proton Symport, Reversible, periplasmatic | Cytidine [periplasm] + proton [periplasm] <-> Cytidine [cytosol] + proton [cytosol] | several | - | - | -
diacetyl transport out via proton antiport, periplasmatic | Diacetyl [cytosol] + proton [periplasm] -> Diacetyl [periplasm] + proton [cytosol] | several | - | - | -
Diacetyl diffusion extracellular to periplasm | Diacetyl [extracellular space] <-> Diacetyl [periplasm] | several | - | - | -
2-deoxyadenosine diffusion extracellular to periplasm | 2-deoxyadenosine [extracellular space] <-> 2-deoxyadenosine [periplasm] | several | - | - | -
deoxyadenosine transport in via proton symport reversible, periplasmatic | 2-deoxyadenosine [periplasm] + proton [periplasm] <-> 2-deoxyadenosine [cytosol] + proton [cytosol] | several | - | - | -
Deoxycytidine diffusion extracellular to periplasm | Deoxycytidine [extracellular space] <-> Deoxycytidine [periplasm] | several | - | - | -
deoxycytidine transport in via proton symport reversible, periplasmatic | Deoxycytidine [periplasm] + proton [periplasm] <-> Deoxycytidine [cytosol] + proton [cytosol] | several | - | - | -
laurate diffusion extracellular to periplasm | laurate [extracellular space] <-> laurate [periplasm] | several | - | - | -
Fatty acid (dodecanoate) transport via facilitated irreversible diffusion, periplasmatic | laurate [periplasm] <-> laurate [cytosol] | several | - | - | -
Deoxyguanosine diffusion extracellular to periplasm | Deoxyguanosine [extracellular space] <-> Deoxyguanosine [periplasm] | several | - | - | -
deoxyguanosine transport in via proton symport, periplasmatic | Deoxyguanosine [periplasm] + proton [periplasm] -> Deoxyguanosine [cytosol] + proton [cytosol] | several | - | - | -
Deoxyinosine diffusion extracellular to periplasm | Deoxyinosine [extracellular space] <-> Deoxyinosine [periplasm] | several | - | - | -
deoxyinosine transport in via proton symport, periplasmatic | Deoxyinosine [periplasm] + proton [periplasm] -> Deoxyinosine [cytosol] + proton [cytosol] | several | - | - | -
2-deoxy-D-ribose diffusion extracellular to periplasm | 2-deoxy-D-ribose [extracellular space] <-> 2-deoxy-D-ribose [periplasm] | several | - | - | -
Deoxyribose transport via ABC system, periplasmatic | ATP [cytosol] + 2-deoxy-D-ribose [periplasm] + Water [cytosol] -> ADP [cytosol] + 2-deoxy-D-ribose [cytosol] + proton [cytosol] + hydrogenphosphate [cytosol] | several | - | - | -
Deoxyuridine diffusion extracellular to periplasm | Deoxyuridine [extracellular space] <-> Deoxyuridine [periplasm] | several | - | - | -
deoxyuridine transport in via proton symport, periplasmatic | Deoxyuridine [periplasm] + proton [periplasm] -> Deoxyuridine [cytosol] + proton [cytosol] | several | - | - | -
Fe2+ diffusion extracellular to periplasm | Fe2+ [extracellular space] <-> Fe2+ [periplasm] | several | - | - | -
iron (II) transport via ABC system, periplasmatic | ATP [cytosol] + Fe2+ [periplasm] + Water [cytosol] -> ADP [cytosol] + Fe2+ [cytosol] + proton [cytosol] + hydrogenphosphate [cytosol] | several | - | - | -
Fe3+ diffusion extracellular to periplasm | Fe3+ [extracellular space] <-> Fe3+ [periplasm] | several | - | - | -
iron (III) transport via ABC system, periplasmatic | ATP [cytosol] + Fe3+ [periplasm] + Water [cytosol] -> ADP [cytosol] + Fe3+ [cytosol] + proton [cytosol] + hydrogenphosphate [cytosol] | several | 3.6.3.30 | - | -
Ferrichrome diffusion extracellular to periplasm | Ferrichrome [extracellular space] <-> Ferrichrome [periplasm] | several | - | - | -
Ferrichrome transport via ABC module, periplasmatic | ATP [cytosol] + Ferrichrome [periplasm] + Water [cytosol] -> ADP [cytosol] + Ferrichrome [cytosol] + proton [cytosol] + hydrogenphosphate [cytosol] | several | 3.6.3.34 | - | -
Folate diffusion extracellular to periplasm | Folate [extracellular space] <-> Folate [periplasm] | several | - | - | -
FOLt, periplasmatic | Folate [periplasm] + proton [periplasm] <-> Folate [cytosol] + proton [cytosol] | several | - | - | -
Formate diffusion extracellular to periplasm | Formate [extracellular space] <-> Formate [periplasm] | several | - | - | -
formate transport in via proton symport, periplasmatic | Formate [periplasm] + proton [periplasm] <-> Formate [cytosol] + proton [cytosol] | several | - | - | -
D-Fructose diffusion extracellular to periplasm | D-Fructose [extracellular space] <-> D-Fructose [periplasm] | several | - | - | -
D-fructose transport via PEP:Pyr PTS, periplasmatic | D-Fructose [periplasm] + Phosphoenolpyruvate [cytosol] -> D-Fructose 1-phosphate [cytosol] + Pyruvate [cytosol] | several | - | - | -
Fumarate diffusion extracellular to periplasm | Fumarate [extracellular space] <-> Fumarate [periplasm] | several | - | - | -
Fumarate transport via proton symport (2 H), periplasmatic | Fumarate [periplasm] + 2 proton [periplasm] -> Fumarate [cytosol] + 2 proton [cytosol] | several | - | - | -
Fumarate transport via diffusion, periplasmatic | Fumarate [cytosol] <-> Fumarate [periplasm] | several | - | - | -
D-Galactonate diffusion extracellular to periplasm | D-Galactonate [extracellular space] <-> D-Galactonate [periplasm] | several | - | - | -
D-galactonate transport via proton symport, reversible, periplasmatic | D-Galactonate [periplasm] + proton [periplasm] <-> D-Galactonate [cytosol] + proton [cytosol] | several | - | - | -
D-Galactarate diffusion extracellular to periplasm | D-Galactarate [extracellular space] <-> D-Galactarate [periplasm] | several | - | - | -
galactarate transport in via proton symport, periplasmatic | D-Galactarate [periplasm] + proton [periplasm] <-> D-Galactarate [cytosol] + proton [cytosol] | several | - | - | -
galactitol diffusion extracellular to periplasm | galactitol [extracellular space] <-> galactitol [periplasm] | several | - | - | -
Galactitol transport via PEP:Pyr PTS, periplasmatic | galactitol [periplasm] + Phosphoenolpyruvate [cytosol] -> Galactitol 1-phosphate [cytosol] + Pyruvate [cytosol] | several | - | - | -
galacturonate transport in via proton symport, periplasmatic | D-Galacturonate [cytosol] + proton [cytosol] <-> D-Galacturonate [periplasm] + proton [periplasm] | several | - | - | -
D-Galacturonate diffusion extracellular to periplasm | D-Galacturonate [extracellular space] <-> D-Galacturonate [periplasm] | several | - | - | -
D-Galactose diffusion extracellular to periplasm | D-Galactose [extracellular space] <-> D-Galactose [periplasm] | several | - | - | -
D-Galactose Transport via Proton Symport, periplasmatic | D-Galactose [periplasm] + 2 proton [periplasm] <-> D-Galactose [cytosol] + 2 proton [cytosol] | several | - | - | -
D-Glucosamine diffusion extracellular to periplasm | D-Glucosamine [extracellular space] <-> D-Glucosamine [periplasm] | several | - | - | -
D-glucosamine transport via PEP:Pyr PTS, periplasmatic | D-Glucosamine [periplasm] + Phosphoenolpyruvate [cytosol] -> D-Glucosamine 6-phosphate [cytosol] + Pyruvate [cytosol] | several | - | - | -
glycolaldehyde diffusion extracellular to periplasm | glycolaldehyde [extracellular space] <-> glycolaldehyde [periplasm] | several | - | - | -
Glycoaldehydye reversible transport, periplasmatic | glycolaldehyde [periplasm] <-> glycolaldehyde [cytosol] | several | - | - | -
D-gluconate diffusion extracellular to periplasm | D-gluconate [extracellular space] <-> D-gluconate [periplasm] | several | - | - | -
D-gluconate transport via proton symport, reversible, periplasmatic | D-gluconate [periplasm] + proton [periplasm] <-> D-gluconate [cytosol] + proton [cytosol] | several | - | - | -
D-glucarate(2-) diffusion extracellular to periplasm | D-glucarate(2-) [extracellular space] <-> D-glucarate(2-) [periplasm] | several | - | - | -
glucarate transport in via proton symport, periplasmatic | D-glucarate(2-) [periplasm] + proton [periplasm] <-> D-glucarate(2-) [cytosol] + proton [cytosol] | several | - | - | -
D-glucuronate diffusion extracellular to periplasm | D-glucuronate [extracellular space] <-> D-glucuronate [periplasm] | several | - | - | -
glucuronate transport in via proton symport, periplasmatic | D-glucuronate [periplasm] + proton [periplasm] <-> D-glucuronate [cytosol] + proton [cytosol] | several | - | - | -
D-glucose diffusion extracellular to periplasm | D-glucose [extracellular space] <-> D-glucose [periplasm] | several | - | - | -
D-glucose transport via ABC system, periplasmatic | ATP [cytosol] + D-glucose [periplasm] + Water [cytosol] -> ADP [cytosol] + D-glucose [cytosol] + proton [cytosol] + hydrogenphosphate [cytosol] | several | 3.6.3.17 | - | -
D-glucose transport via PEP:Pyr PTS, periplasmatic | D-glucose [periplasm] + Phosphoenolpyruvate [cytosol] -> D-Glucose 6-phosphate [cytosol] + Pyruvate [cytosol] | several | - | - | -
L-glutamine diffusion extracellular to periplasm | L-glutamine [extracellular space] <-> L-glutamine [periplasm] | several | - | - | -
L-glutamine transport via ABC system, periplasmatic | ATP [cytosol] + L-glutamine [periplasm] + Water [cytosol] -> ADP [cytosol] + L-glutamine [cytosol] + proton [cytosol] + hydrogenphosphate [cytosol] | several | 3.6.3.21 | - | -
L-glutamate diffusion extracellular to periplasm | L-glutamate [extracellular space] <-> L-glutamate [periplasm] | several | - | - | -
L-glutamate transport via ABC system, periplasmatic | ATP [cytosol] + L-glutamate [periplasm] + Water [cytosol] -> ADP [cytosol] + L-glutamate [cytosol] + proton [cytosol] + hydrogenphosphate [cytosol] | several | 3.6.3.21 | - | -
Glycyl-L-asparagine diffusion extracellular to periplasm | Glycyl-L-asparagine [extracellular space] <-> Glycyl-L-asparagine [periplasm] | several | - | - | -
Glycyl-L-asparagine transport via ABC system, periplasmatic | ATP [cytosol] + Glycyl-L-asparagine [periplasm] + Water [cytosol] -> ADP [cytosol] + Glycyl-L-asparagine [cytosol] + proton [cytosol] + hydrogenphosphate [cytosol] | several | - | - | -
Glycyl-L-aspartate diffusion extracellular to periplasm | Glycyl-L-aspartate [extracellular space] <-> Glycyl-L-aspartate [periplasm] | several | - | - | -
Glycyl-L-aspartate transport via ABC system, periplasmatic | ATP [cytosol] + Glycyl-L-aspartate [periplasm] + Water [cytosol] -> ADP [cytosol] + Glycyl-L-aspartate [cytosol] + proton [cytosol] + hydrogenphosphate [cytosol] | several | - | - | -
glycine betaine diffusion extracellular to periplasm | glycine betaine [extracellular space] <-> glycine betaine [periplasm] | several | - | - | -
Glycine betaine transport via ABC system, periplasmatic | ATP [cytosol] + glycine betaine [periplasm] + Water [cytosol] -> ADP [cytosol] + glycine betaine [cytosol] + proton [cytosol] + hydrogenphosphate [cytosol] | several | - | - | -
Glycerol 3-phosphate diffusion extracellular to periplasm | Glycerol 3-phosphate [extracellular space] <-> Glycerol 3-phosphate [periplasm] | several | - | - | -
sn-Glycerol 3-phosphate transport via ABC system, periplasmatic | ATP [cytosol] + Glycerol 3-phosphate [periplasm] + Water [cytosol] -> ADP [cytosol] + Glycerol 3-phosphate [cytosol] + proton [cytosol] + hydrogenphosphate [cytosol] | several | 3.6.3.20 | - | -
glycerol-3-phosphate transport in via proton symport irreversible, periplasmatic | Glycerol 3-phosphate [periplasm] + proton [periplasm] -> Glycerol 3-phosphate [cytosol] + proton [cytosol] | several | - | - | -
Gly-Cys diffusion extracellular to periplasm | Gly-Cys [extracellular space] <-> Gly-Cys [periplasm] | several | - | - | -
Gly-Cys ABC transporter, periplasmatic | ATP [cytosol] + Gly-Cys [periplasm] + Water [cytosol] -> ADP [cytosol] + Gly-Cys [cytosol] + proton [cytosol] + hydrogenphosphate [cytosol] | several | - | - | -
Glycerol diffusion extracellular to periplasm | Glycerol [extracellular space] <-> Glycerol [periplasm] | several | - | - | -
Glycerol Transport via Channel, periplasmatic | Glycerol [cytosol] <-> Glycerol [periplasm] | several | - | - | -
Glycyl-L-glutamine diffusion extracellular to periplasm | Glycyl-L-glutamine [extracellular space] <-> Glycyl-L-glutamine [periplasm] | several | - | - | -
Glycyl-L-glutamine transport via ABC system, periplasmatic | ATP [cytosol] + Glycyl-L-glutamine [periplasm] + Water [cytosol] -> ADP [cytosol] + Glycyl-L-glutamine [cytosol] + proton [cytosol] + hydrogenphosphate [cytosol] | several | - | - | -
Glycyl-L-glutamate diffusion extracellular to periplasm | Glycyl-L-glutamate [extracellular space] <-> Glycyl-L-glutamate [periplasm] | several | - | - | -
Glycyl-L-glutamate transport via ABC system, periplasmatic | ATP [cytosol] + Glycyl-L-glutamate [periplasm] + Water [cytosol] -> ADP [cytosol] + Glycyl-L-glutamate [cytosol] + proton [cytosol] + hydrogenphosphate [cytosol] | several | - | - | -
Glycylleucine diffusion extracellular to periplasm | Glycylleucine [extracellular space] <-> Glycylleucine [periplasm] | several | - | - | -
Transport of Glycylleucine by the Apical Pept1 Amino Acid Transporters, periplasmatic | Glycylleucine [periplasm] + proton [periplasm] -> Glycylleucine [cytosol] + proton [cytosol] | several | - | - | -